Generated by homology with MetaCyc database (JunGeng/Microbiota-D3): superpathway of glyoxylate cycle and fatty acid degradation
Organism: Alistipes putredinis DSM 17216
3 reactions and 3 genes.

- (S)-malate <=> fumarate + H2O in the system. fumarase;fumarate hydratase;fumarase C;fumarase A;fumarase B (EC 4.2.1.2), encoded by ALIPUT_RS09610.
- (S)-malate + NAD+ <=> NADH + oxaloacetate + H+ in the system. malate dehydrogenase;malate dehydrogenase (NAD-linked);malate dehydrogenase (NAD) (EC 1.1.1.37), encoded by mdh.
- ATP + oxaloacetate => ADP + CO2 + phosphoenolpyruvate in the system. phosphoenolpyruvate carboxykinase (ATP) (EC 4.1.1.49), encoded by pckA.

Genes: ALIPUT_RS09610, pckA, mdh